One subsystem of I48 (AGStecher/OMM12-Resource), a genome-scale metabolic model of Bacteroides caecimuris: 4 reactions and 1 gene.

1. rxn03391, EC 2.1.1.201
   S-Adenosyl-L-methionine + 2-Hexaprenyl-6-methoxy-1,4-benzoquinone → H+ + S-Adenosyl-homocysteine + 2-Hexaprenyl-3-methyl-6-methoxy-1,4-benzoquinone  (cytosol)
   Genes: QQR18561_1
   KEGG R04983; MetaNetX MNXR109269

2. rxn03397_c0, EC 2.1.1.201
   S-Adenosyl-L-methionine + 2-Octaprenyl-6-methoxy-1,4-benzoquinone → H+ + S-Adenosyl-homocysteine + 2-Octaprenyl-3-methyl-6-methoxy-1,4-benzoquinone  (cytosol)
   Genes: QQR18561_1
   KEGG R04990; MetaNetX MNXR105158

3. 2-Octaprenyl-6-methoxy-benzoquinol methylase, EC 2.1.1.201
   S-Adenosyl-L-methionine + 2-Octaprenyl-6-methoxy-1,4-benzoquinol → H+ + S-Adenosyl-homocysteine + 2-Octaprenyl3-methyl-6-methoxy- 1,4-benzoquinol  (cytosol)
   Genes: QQR18561_1

4. R08774, EC 2.1.1.201
   S-Adenosyl-L-methionine + 2-Polyprenyl-6-methoxy-1,4-benzoquinone → H+ + S-Adenosyl-homocysteine + 2-Polyprenyl-3-methyl-6-methoxy-1,4-benzoquinone  (cytosol)
   Genes: QQR18561_1

Subsystem: ubiquinol-10 biosynthesis (eukaryotic)